Citric Acid Cycle in an organism or community that the file does not name
Subsystem of CS_bin_18_pep (JianfengLiu1/Biohydrogen_GEMs_iMeta), a genome-scale metabolic model of an organism or community that the file does not name. It holds 6 reactions and 5 genes.
The model file names no subsystems; reactions are grouped by the subsystem or pathway that their identifiers have in BiGG, VMH, KEGG or MetaCyc, so a group may be only a fragment of its pathway.

1. Fumarase (FUM), EC 4.2.1.2
   Fumarate + H2O <=> L-Malate  (cytosol)
   Genes: CS_bin_18_GM001645

2. Malate dehydrogenase (MDH), EC 1.1.1.299, 1.1.1.37
   L-Malate + NAD+ <=> H+ + NADH + Oxaloacetate  (cytosol)
   Genes: CS_bin_18_GM001233

3. Citrate synthase (CS), EC 2.3.3.1, 2.3.3.16, 2.3.3.3
   Acetyl-CoA + H2O + Oxaloacetate => Citrate + CoA + H+  (cytosol)
   Genes: CS_bin_18_GM001815

4. Aconitate hydratase (ACONT), EC 4.2.1.3
   Citrate <=> Isocitrate  (cytosol)

5. Isocitrate dehydrogenase (NADP) (ICDHyr), EC 1.1.1.42
   Isocitrate + NADP+ <=> 2-Oxoglutarate + CO2 + NADPH  (cytosol)
   Genes: CS_bin_18_GM001768

6. 2-Oxogluterate dehydrogenase (AKGDH), EC 1.2.1.52, 1.2.4.2, 1.8.1.4, 2.3.1.61
   2-Oxoglutarate + CoA + NAD+ => CO2 + NADH + Succinyl-CoA  (cytosol)
   Genes: CS_bin_18_GM002079

Genes: CS_bin_18_GM002079, CS_bin_18_GM001815, CS_bin_18_GM001645, CS_bin_18_GM001768, CS_bin_18_GM001233